KBase model GCF_000521565.1: Streptomycin biosynthesis
Organism: Buchnera aphidicola str. G002 (Myzus persicae)
5 reactions and 1 gene.
The model file names no subsystems; reactions are grouped by the subsystem or pathway that their identifiers have in BiGG, VMH, KEGG or MetaCyc, so a group may be only a fragment of its pathway.

- H2O + Inositol 3-phosphate → Phosphate + L-Inositol in the cytosol. 1D-myo-Inositol 3-phosphate phosphohydrolase (EC 3.1.3.25), encoded by BUMPG002_RS01440.
- Glucose-1-phosphate + TTP → PPi + dTDPglucose in the cytosol. dTTP:alpha-D-glucose-1-phosphate thymidylyltransferase (EC 2.7.7.24), no gene assigned.
- dTDPglucose → H2O + dTDP-4-oxo-6-deoxy-D-glucose in the cytosol. dTDPglucose 4,6-hydro-lyase (EC 4.2.1.46), no gene assigned.
- dTDP-4-oxo-6-deoxy-D-glucose → dTDP-4-oxo-L-rhamnose in the cytosol. dTDP-4-dehydro-6-deoxy-D-glucose 3,5-epimerase (EC 5.1.3.13), no gene assigned.
- NADPH + H+ + dTDP-4-oxo-L-rhamnose → NADP + dTDP-rhamnose in the cytosol. dTDP-6-deoxy-L-mannose:NADP+ 4-oxidoreductase (EC 1.1.1.133), no gene assigned.